Organism: Mus musculus
Category: Metabolic

Description:
A triglyceride (TG, triacylglycerol, TAG, or triacylglyceride) is an ester derived from glycerol and three fatty acids. Triglycerides are the main constituents of body fat in humans and other animals, as well as vegetable fat. They are also present in the blood to enable the bidirectional transference of adipose fat and blood glucose from the liver, and are a major component of human skin oils (Wikipedia). De novo biosynthesis of triglycerides is also known as the phosphatidic acid pathway, and it is mainly associated with the liver and adipose tissue. All membrane-localized enzymes are coloured dark green in the image. First, dihydroxyacetone phosphate (or glycerone phosphate) from glycolysis is used by the cytosolic enzyme glycerol-3-phosphate dehydrogenase [NAD(+)] to synthesize sn-glycerol 3-phosphate. Second, the mitochondrial outer membrane enzyme glycerol-3-phosphate acyltransferase esterifies an acyl-group to the sn-1 position of sn-glycerol 3-phosphate to form 1-acyl-sn-glycerol 3-phosphate (lysophosphatidic acid or LPA). The next three steps are localized to the endoplasmic reticulum membrane. The enzyme 1-acyl-sn-glycerol-3-phosphate acyltransferase converts LPA into phosphatidic acid (1,2-diacyl-sn-glycerol 3-phosphate) by esterifying an acyl-group to the sn-2 position of the glycerol backbone. Next, magnesium-dependent phosphatidate phosphatase catalyzes the conversion of phosphatidic acid into diacylglycerol. Last, the enzyme diacylglycerol O-acyltransferase synthesizes triacylglycerol from diacylglycerol and a fatty acyl-CoA.

Reactions:
1. NADH + Dihydroxyacetone phosphate + Hydrogen Ion => NAD + Glycerol 3-phosphate; catalyst: Glycerol-3-phosphate dehydrogenase [NAD(+)], cytoplasmic (Gpd1)
2. Stearoyl-CoA + Glycerol 3-phosphate => Coenzyme A + LPA(18:0/0:0); catalyst: Glycerol-3-phosphate acyltransferase 1, mitochondrial (Gpam)
3. Transport: LPA(18:0/0:0) [Mitochondrial Outer Membrane] => LPA(18:0/0:0) [Endoplasmic Reticulum Membrane]
4. LPA(18:0/0:0) + Dihomo-gamma-Linolenoyl-CoA => Coenzyme A + PA(18:0/20:3(8Z,11Z,14Z)); catalyst: 1-acyl-sn-glycerol-3-phosphate acyltransferase beta (Agpat2)
5. Water + PA(18:0/20:3(8Z,11Z,14Z)) => DG(18:0/20:3(8Z,11Z,14Z)/0:0) + Phosphate; catalyst: Phosphatidate phosphatase LPIN1 (Lpin1)
6. Osbondoyl-CoA + DG(18:0/20:3(8Z,11Z,14Z)/0:0) => Coenzyme A + TG(18:0/20:3(8Z,11Z,14Z)/22:5(4Z,7Z,10Z,13Z,16Z)); catalyst: Diacylglycerol O-acyltransferase 1 (Dgat1)

Linked pathways:
Glycolysis via Dihydroxyacetone phosphate

Proteins:
Diacylglycerol O-acyltransferase 1 (Dgat1, Q9Z2A7); Glycerol-3-phosphate acyltransferase 1, mitochondrial (Gpam, Q61586); Phosphatidate phosphatase LPIN1 (Lpin1, Q91ZP3); 1-acyl-sn-glycerol-3-phosphate acyltransferase beta (Agpat2, Q8K3K7); Glycerol-3-phosphate dehydrogenase [NAD(+)], cytoplasmic (Gpd1, P13707)

Metabolites:
Coenzyme A; DG(18:0/20:3(8Z,11Z,14Z)/0:0); Dihomo-gamma-Linolenoyl-CoA; Dihydroxyacetone phosphate; Glycerol 3-phosphate; Hydrogen Ion; LPA(18:0/0:0); NAD; NADH; Osbondoyl-CoA; PA(18:0/20:3(8Z,11Z,14Z)); Phosphate; Stearoyl-CoA; TG(18:0/20:3(8Z,11Z,14Z)/22:5(4Z,7Z,10Z,13Z,16Z)); Water

Pathway: De Novo Triacylglycerol Biosynthesis TG(18:0/20:3(8Z,11Z,14Z)/22:5(4Z,7Z,10Z,13Z,16Z)) (SMP0066014, PW067024)